One subsystem of Lactobacillus parabuchneri strain FAM21834 (Tjmoutinho/Lactobacillus), a genome-scale metabolic model of Lentilactobacillus parabuchneri: 13 reactions and 13 genes.
The model file names no subsystems; reactions are grouped by the subsystem or pathway that their identifiers have in BiGG, VMH, KEGG or MetaCyc, so a group may be only a fragment of its pathway.

1. ATP:shikimate 3-phosphotransferase, EC 2.7.1.71
   ATP + Shikimate ⇌ ADP + H+ + 3-phosphoshikimate  (cytosol)
   Genes: 152331_._20_._peg_._654

2. Shikimate:NADP+ 3-oxidoreductase, EC 1.1.1.25, 1.1.1.282
   NADP + Shikimate ⇌ NADPH + H+ + 3-Dehydroshikimate  (cytosol)
   Genes: 152331_._20_._peg_._653

3. 5-O-(1-Carboxyvinyl)-3-phosphoshikimate phosphate-lyase (chorismate-forming), EC 4.2.3.5
   5-O--1-Carboxyvinyl-3-phosphoshikimate → Phosphate + Chorismate  (cytosol)
   Genes: 152331_._20_._peg_._657

4. Chorismate pyruvate-lyase (amino-accepting), EC 4.1.3.27
   L-Glutamine + Chorismate → Pyruvate + L-Glutamate + H+ + Anthranilate  (cytosol)
   Genes: 152331_._20_._peg_._947 and 152331_._20_._peg_._948

5. N-(5-Phospho-D-ribosyl)anthranilate:pyrophosphate phosphoribosyl-transferase, EC 2.4.2.18
   Anthranilate + PRPP → PPi + H+ + N-5-phosphoribosyl-anthranilate  (cytosol)
   Genes: 152331_._20_._peg_._1221

6. N-(5-Phospho-beta-D-ribosyl)anthranilate ketol-isomerase, EC 5.3.1.24
   N-5-phosphoribosyl-anthranilate ⇌ 1-(2-carboxyphenylamino)-1-deoxyribulose 5-phosphate  (cytosol)
   Genes: 152331_._20_._peg_._1219

7. 1-(2-Carboxyphenylamino)-1-deoxy-D-ribulose-5-phosphate carboxy-lyase(cyclizing), EC 4.1.1.48
   H+ + 1-(2-carboxyphenylamino)-1-deoxyribulose 5-phosphate → H2O + CO2 + Indoleglycerol phosphate  (cytosol)
   Genes: 152331_._20_._peg_._1220

8. (1S,2R)-1-C-(indol-3-yl)glycerol 3-phosphate D-glyceraldehyde-3-phosphate-lyase, EC 4.1.2.8, 4.2.1.20
   Indoleglycerol phosphate ⇌ Glyceraldehyde3-phosphate + indol  (cytosol)
   Genes: 152331_._20_._peg_._1217 and 152331_._20_._peg_._1218

9. L-serine hydro-lyase (adding indole; L-tryptophan-forming), EC 4.2.1.122, 4.2.1.20
   L-Serine + indol → H2O + L-Tryptophan  (cytosol)
   Genes: 152331_._20_._peg_._1217 and 152331_._20_._peg_._1218

10. chorismate pyruvate-lyase (amino-accepting; anthranilate-forming), EC 4.1.3.27
   NH3 + Chorismate → H2O + Pyruvate + H+ + Anthranilate  (cytosol)
   Genes: 152331_._20_._peg_._947 and 152331_._20_._peg_._948

11. L-arogenate:2-oxoglutarate aminotransferase, EC 2.6.1.57, 2.6.1.78
   Oxaloacetate + Pretyrosine ⇌ L-Aspartate + Prephenate  (cytosol)
   Genes: 152331_._20_._peg_._606

12. Phosphoenolpyruvate:D-erythrose-4-phosphate C-(1-carboxyvinyl)transferase (phosphate hydrolysing, 2-carboxy-2-oxoethyl-forming), EC 2.5.1.54, 4.1.2.15
   H2O + Phosphoenolpyruvate + D-Erythrose4-phosphate → Phosphate + DAHP  (cytosol)
   Genes: 152331_._20_._peg_._949

13. 2-Dehydro-3-deoxy-D-arabino-heptonate 7-phosphate phosphate-lyase (cyclyzing), EC 4.2.3.4
   DAHP → Phosphate + 5-Dehydroquinate  (cytosol)
   Genes: 152331_._20_._peg_._950

Subsystem: Phenylalanine, tyrosine and tryptophan biosynthesis